Taurine and hypotaurine metabolism in Lacticaseibacillus paracasei NRIC 1917
Subsystem of Lactobacillus paracasei NRIC 1917 (Tjmoutinho/Lactobacillus), a genome-scale metabolic model of Lacticaseibacillus paracasei NRIC 1917. It holds 3 reactions and 4 genes.
The model file names no subsystems; reactions are grouped by the subsystem or pathway that their identifiers have in BiGG, VMH, KEGG or MetaCyc, so a group may be only a fragment of its pathway.

1. ATP:acetate phosphotransferase (rxn00225_c), EC 2.7.2.1, 2.7.2.15
   ATP + Acetate <-> ADP + Acetylphosphate  (cytosol)
   Genes: 1435039_._3_._peg_._1044 or 1435039_._3_._peg_._486

2. acetyl-CoA:phosphate acetyltransferase (rxn00173_c), EC 2.3.1.8
   Phosphate + Acetyl-CoA <-> CoA + Acetylphosphate  (cytosol)
   Genes: 1435039_._3_._peg_._1773

3. L-arginine:taurine amidinotransferase (rxn14301_c), EC 2.1.4.1
   L-Arginine + Taurine <-> Ornithine + Taurocyamine  (cytosol)
   Genes: 1435039_._3_._peg_._275

Genes: 1435039_._3_._peg_._1044, 1435039_._3_._peg_._486, 1435039_._3_._peg_._275, 1435039_._3_._peg_._1773